A KEGG organism pathway
Organism: Cereibacter sphaeroides ATCC 17029 (Prokaryotes > Bacteria > Alphaproteobacteria > Cereibacter)
The steps and any description are KEGG's general ones. This genome's genes are matched to them by orthology.

[Genes]
- Rsph17029_2590: NUDIX hydrolase [K08311; EC 3.6.1.-]
- Rsph17029_0806: RNAse E [K08300; EC 3.1.26.12]
- Rsph17029_1159: enolase [K01689; EC 4.2.1.11]
- Rsph17029_2774: Polyribonucleotide nucleotidyltransferase [K00962; EC 2.7.7.8]
- Rsph17029_2476: DEAD/DEAH box helicase domain protein [K11927; EC 5.6.2.7]
- Rsph17029_2787: RNAse R [K12573; EC 3.1.13.1]
- Rsph17029_0135: DEAD/DEAH box helicase domain protein [K05592; EC 5.6.2.7]
- Rsph17029_0027: ATP-dependent DNA helicase RecQ [K03654; EC 5.6.2.4]
- Rsph17029_2892: transcription termination factor Rho [K03628]
- Rsph17029_1194: beta-lactamase domain protein [K12574; EC 3.1.-.-]
- Rsph17029_2835: chaperone protein DnaK [K04043]
- Rsph17029_1502: chaperonin Cpn60/TCP-1 [K04077; EC 5.6.1.7]
- Rsph17029_0985: chaperonin GroEL [K04077; EC 5.6.1.7]
- Rsph17029_1451: RNA-binding protein Hfq [K03666]
- Rsph17029_2437: Polyphosphate kinase [K00937; EC 2.7.4.1]
- Rsph17029_1642: protein of unknown function DUF344 [K22468; EC 2.7.4.34]
- Rsph17029_2425: protein of unknown function DUF344 [K22468; EC 2.7.4.34]
- Rsph17029_2866: Polynucleotide adenylyltransferase region [K00970; EC 2.7.7.19]

This pathway is RNA degradation - Cereibacter sphaeroides ATCC 17029.
KEGG pathway rsh03018
Class: Genetic Information Processing > Folding, sorting and degradation

The correct processing, quality control and turnover of cellular RNA molecules are critical to many aspects in the expression of genetic information. In eukaryotes, two major pathways of mRNA decay exist and both pathways are initiated by poly(A) shortening of the mRNA. In the 5' to 3' pathway, this is followed by decapping which then permits the 5' to 3' exonucleolytic degradation of transcripts. In the 3' to 5' pathway, the exosome, a large multisubunit complex, plays a key role. The exosome exists in archaeal cells, too. In bacteria, endoribonuclease E, a key enzyme involved in RNA decay and processing, organizes a protein complex called degradosome. RNase E or R interacts with the phosphate-dependent exoribonuclease polynucleotide phosphorylase, DEAD-box helicases, and additional factors in the RNA-degrading complex.
